One subsystem of reconstructor (mishakula-group/BioEMMA_article), a genome-scale metabolic model of an organism or community that the file does not name: 9 reactions and 12 genes.
The model file names no subsystems; reactions are grouped by the subsystem or pathway that their identifiers have in BiGG, VMH, KEGG or MetaCyc, so a group may be only a fragment of its pathway.

1. Hydroxyethylthiazole Kinase, EC 2.7.1.50
   4-Methyl-5--2-hydroxyethyl-thiazole + ATP <-> ADP + H+ + 4-Methyl-5--2-phosphoethyl-thiazole  (cytosol)
   Genes: eco:b2104

2. Tmp-Ppase, EC 2.5.1.3
   4-Methyl-5--2-phosphoethyl-thiazole + 4-Amino-2-methyl-5-diphosphomethylpyrimidine + H+ <-> Thiamine phosphate + PPi  (cytosol)
   Genes: eco:b3993

3. Rxnqt-4191.D, EC 3.1.3.-, 3.1.3.100, 3.1.3.2
   H2O + Thiamine phosphate -> Thiamin + Phosphate + H+  (cytosol)
   Genes: eco:b0383 or psuu:Psuf_007680 or llm:llmg_1854 or bba:Bd3653 or eco:b4161

4. ATP:thiamin-phosphate phosphotransferase, EC 2.7.4.16
   ATP + Thiamine phosphate -> ADP + TPP  (cytosol)
   Genes: eco:b0417 or puf:UFO1_1276

5. Thiamin Diphosphate Phosphohydrolase, EC 3.6.1.15
   H2O + TPP <-> Phosphate + H+ + Thiamine phosphate  (cytosol)
   Genes: psuu:Psuf_007680 or eco:b4161

6. ATP:thiamine phosphotransferase, EC 2.7.1.89
   ADP + Thiamine phosphate -> ATP + Thiamin  (cytosol)
   Genes: eco:b1106

7. Hydroxymethylpyrimidine Kinase (Phosphorylating), EC 2.7.1.49
   Toxopyrimidine + ATP <-> ADP + H+ + 4-Amino-5-phosphomethyl-2-methylpyrimidine  (cytosol)
   Genes: eco:b2103

8. Hydroxymethylpyrimidine Phosphokinase, EC 2.7.4.7
   4-Amino-5-phosphomethyl-2-methylpyrimidine + ATP <-> ADP + 4-Amino-2-methyl-5-diphosphomethylpyrimidine  (cytosol)
   Genes: eco:b2103

9. 1-Deoxy-D-Xylulose-5-Phosphate Synthase, EC 2.2.1.7
   Pyruvate + H+ + Glyceraldehyde3-phosphate -> CO2 + 1-deoxy-D-xylulose5-phosphate  (cytosol)
   Genes: eco:b0420

Genes: eco:b3993, eco:b2104, eco:b2103, eco:b0383, psuu:Psuf_007680, llm:llmg_1854, bba:Bd3653, eco:b4161, eco:b0417, puf:UFO1_1276, eco:b1106, eco:b0420

Subsystem: Thiamine metabolism